Cardiolipin Biosynthesis CL(i-14:0/19:0/20:0/22:0) (PW247419)

Organism: Homo sapiens
Category: Metabolic

Summary:
Cardiolipin (CL) is an important component of the inner mitochondrial membrane where it constitutes about 20% of the total lipid composition. It is essential for the optimal function of numerous enzymes that are involved in mitochondrial energy metabolism (Wikipedia). Cardiolipin biosynthesis occurs mainly in the mitochondria, but there also exists an alternative synthesis route for CDP-diacylglycerol that takes place in the endoplasmic reticulum. This second route may supplement this pathway. All membrane-localized enzymes are coloured dark green in the image. First, dihydroxyacetone phosphate (or glycerone phosphate) from glycolysis is used by the cytosolic enzyme glycerol-3-phosphate dehydrogenase [NAD(+)] to synthesize sn-glycerol 3-phosphate. Second, the mitochondrial outer membrane enzyme glycerol-3-phosphate acyltransferase esterifies an acyl-group to the sn-1 position of sn-glycerol 3-phosphate to form 1-acyl-sn-glycerol 3-phosphate (lysophosphatidic acid or LPA). Third, the enzyme 1-acyl-sn-glycerol-3-phosphate acyltransferase converts LPA into phosphatidic acid (PA or 1,2-diacyl-sn-glycerol 3-phosphate) by esterifying an acyl-group to the sn-2 position of the glycerol backbone. PA is then transferred to the inner mitochondrial membrane to continue cardiolipin synthesis. Fourth, magnesium-dependent phosphatidate cytidylyltransferase catalyzes the conversion of PA into CDP-diacylglycerol. Fifth, CDP-diacylglycerol--glycerol-3-phosphate 3-phosphatidyltransferase synthesizes phosphatidylglycerophosphate (PGP). Sixth, phosphatidylglycerophosphatase and protein-tyrosine phosphatase dephosphorylates PGP to form phosphatidylglycerol (PG). Last, cardiolipin synthase catalyzes the synthesis of cardiolipin by transferring a phosphatidyl group from a second CDP-diacylglycerol to PG. It requires a divalent metal cation cofactor.

Reactions among these elements:
1. Dihydroxyacetone phosphate + NADH => Glycerol 3-phosphate + NAD; catalysed by Glycerol-3-phosphate dehydrogenase [NAD(+)], cytoplasmic (GPD1)
2. Isotetradecanoyl-CoA + Glycerol 3-phosphate => Coenzyme A + LysoPA(i-14:0/0:0); catalysed by Glycerol-3-phosphate acyltransferase (GPAM)

Proteins:
Glycerol-3-phosphate dehydrogenase [NAD(+)], cytoplasmic (GPD1, P21695); 1-Acyl-sn-glycerol-3-phosphate acyltransferase epsilon (AGPAT5, Q9NUQ2); Phosphatidate cytidylyltransferase 2 (CDS2, O95674); CDP-diacylglycerol--glycerol-3-phosphate 3-phosphatidyltransferase, mitochondrial (PGS1, Q32NB8); Phosphatidylglycerophosphatase and protein-tyrosine phosphatase 1 (PTPMT1, Q8WUK0); Cardiolipin synthase (CRLS1, Q9UJA2); Glycerol-3-phosphate acyltransferase

Genes in the diagram:
GPAM

Metabolites:
CDP-DG(20:0/22:0); Coenzyme A; Cytidine monophosphate; Cytidine triphosphate; Dihydroxyacetone phosphate; Glycerol 3-phosphate; Hydrogen Ion; Isotetradecanoyl-CoA; LysoPA(i-14:0/0:0); NAD; NADH; Nonadecanoyl-CoA; PG(16:0/16:0); Phosphate; Pyrophosphate; Water

References:
PMID 16678169, PMID 21173190, PMID 22409430, PMID 18238778